A KEGG organism pathway
Organism: Ralstonia wenshanensis (Prokaryotes > Bacteria > Betaproteobacteria > Ralstonia)
Genes are placed on KEGG's reference pathway by orthology. The organism may not use every step.
Only part of this genome's gene assignments is listed here. (part 7 of 8)

[Further reactions]
  L-Proline <=> 1-Pyrroline-2-carboxylate. L-Proline + NAD+ <=> 1-Pyrroline-2-carboxylate + NADH + H+ (R01246, EC 1.5.1.1). Catalysed by 1-piperideine-2-carboxylate/1-pyrroline-2-carboxylate reductase [NAD(P)H]: KOL96_23325.
  L-Proline <=> 1-Pyrroline-2-carboxylate. L-Proline + NADP+ <=> 1-Pyrroline-2-carboxylate + NADPH + H+ (R01249, EC 1.5.1.1). Catalysed by 1-piperideine-2-carboxylate/1-pyrroline-2-carboxylate reductase [NAD(P)H]: KOL96_23325.
  L-Proline <=> Hydroxyproline. L-Proline + 2-Oxoglutarate + Oxygen <=> Hydroxyproline + Succinate + CO2 (R01252, EC 1.14.11.2). Catalysed by prolyl 4-hydroxylase: KOL96_20885.
  Hydroxyproline <=> L-1-Pyrroline-3-hydroxy-5-carboxylate. Hydroxyproline + NAD+ <=> L-1-Pyrroline-3-hydroxy-5-carboxylate + NADH + H+ (R03291, EC 1.5.1.2). Catalysed by pyrroline-5-carboxylate reductase: KOL96_20325.
  Hydroxyproline <=> L-1-Pyrroline-3-hydroxy-5-carboxylate. Hydroxyproline + NADP+ <=> L-1-Pyrroline-3-hydroxy-5-carboxylate + NADPH + H+ (R03293, EC 1.5.1.2). Catalysed by pyrroline-5-carboxylate reductase: KOL96_20325.
  alpha-D-Ribose 1-phosphate <=> D-Ribose 5-phosphate (R01057, EC 5.4.2.2). Catalysed by phosphomannomutase / phosphoglucomutase: KOL96_11240.
  UMP <=> UTP. UTP + H2O <=> UMP + Diphosphate (R00662, EC 3.6.1.-). Catalysed by nucleoside triphosphate pyrophosphatase: maf.
  UMP <=> Uridine. UMP + H2O <=> Uridine + Orthophosphate (R00963, EC 3.1.3.5). Catalysed by 5'/3'-nucleotidase: surE.
  UMP <=> Uracil. UMP + Diphosphate <=> Uracil + 5-Phospho-alpha-D-ribose 1-diphosphate (R00966, EC 2.4.2.9). Catalysed by uracil phosphoribosyltransferase: upp (KOL96_18130); pyrimidine operon attenuation protein / uracil phosphoribosyltransferase: pyrR (KOL96_11140).
  Thiamin diphosphate <=> Thiamin monophosphate. Thiamin diphosphate + H2O <=> Thiamin monophosphate + Orthophosphate (R00615, EC 3.6.1.-). Catalysed by ribosome biogenesis GTPase / thiamine phosphate phosphatase: rsgA.
  Thiamin diphosphate <=> Thiamin triphosphate. Thiamin diphosphate + ADP <=> Thiamin triphosphate + AMP (R11319, EC 2.7.4.3). Catalysed by adenylate kinase: adk.
  1-Phosphatidyl-D-myo-inositol <=> Inositol 1-phosphate. 1-Phosphatidyl-D-myo-inositol + H2O <=> Inositol 1-phosphate + 1,2-Diacyl-sn-glycerol (R03332, EC 3.1.4.3). Catalysed by phospholipase C: KOL96_05610, KOL96_06745, KOL96_08860, KOL96_20840.
  Inositol 1-phosphate <=> myo-Inositol. Inositol 1-phosphate + H2O <=> myo-Inositol + Orthophosphate (R01185, EC 3.1.3.25). Catalysed by myo-inositol-1(or 4)-monophosphatase: KOL96_13055.
  Triacylated phosphatidyl-myo-inositol dimannoside <=> Triacylated phosphatidyl-myo-inositol trimannoside. GDP-D-mannose + Triacylated phosphatidyl-myo-inositol dimannoside <=> GDP + Triacylated phosphatidyl-myo-inositol trimannoside (R11994, EC 2.4.1.-). Catalysed by alpha-1,6-mannosyltransferase: KOL96_04705.
  Menaquinone <=> Menaquinol. Menaquinone + H+ + NADH <=> Menaquinol + NAD+ (R02964, EC 1.6.5.2). Catalysed by NAD(P)H dehydrogenase (quinone): KOL96_03645; NAD(P)H dehydrogenase (quinone): KOL96_04460, wrbA (KOL96_16220), KOL96_18250.
  4-Hydroxybenzoate <=> 4-Hydroxybenzaldehyde. 4-Hydroxybenzaldehyde + NAD+ + H2O <=> 4-Hydroxybenzoate + NADH + H+ (R01293, EC 1.2.1.28). Catalysed by benzaldehyde dehydrogenase (NAD): KOL96_18190.
  4-Hydroxybenzoate <=> 3,4-Dihydroxybenzoate. 4-Hydroxybenzoate + Oxygen + NADPH + H+ <=> 3,4-Dihydroxybenzoate + NADP+ + H2O (R01298, EC 1.14.13.2). Catalysed by p-hydroxybenzoate 3-monooxygenase: pobA (KOL96_18465).
  2-Polyprenyl-6-methoxyphenol <=> 2-Polyprenyl-6-methoxy-1,4-benzoquinone. 2-Polyprenyl-6-methoxyphenol + Oxygen <=> 2-Polyprenyl-6-methoxy-1,4-benzoquinone + H2O (R08773, EC 1.14.13.-). Catalysed by 2-octaprenyl-6-methoxyphenol hydroxylase: KOL96_10000.
  2-Polyprenyl-6-methoxy-1,4-benzoquinone <=> 2-Polyprenyl-3-methyl-6-methoxy-1,4-benzoquinone. 2-Polyprenyl-6-methoxy-1,4-benzoquinone + S-Adenosyl-L-methionine <=> 2-Polyprenyl-3-methyl-6-methoxy-1,4-benzoquinone + S-Adenosyl-L-homocysteine (R08774). Catalysed by demethylmenaquinone methyltransferase / 2-methoxy-6-polyprenyl-1,4-benzoquinol methylase: ubiE.
  2-Polyprenyl-3-methyl-6-methoxy-1,4-benzoquinone <=> 2-Polyprenyl-3-methyl-5-hydroxy-6-methoxy-1,4-benzoquinone. 2-Polyprenyl-3-methyl-6-methoxy-1,4-benzoquinone + Reduced acceptor + Oxygen <=> 2-Polyprenyl-3-methyl-5-hydroxy-6-methoxy-1,4-benzoquinone + Acceptor + H2O (R08775, EC 1.14.13.-). Catalysed by 3-demethoxyubiquinol 3-hydroxylase: coq7.
  Links Ubiquinol and Ubiquinone. 2 Ubiquinol + Oxygen + 4 H+ <=> 2 Ubiquinone + 2 H2O + 4 H+ (R11325, EC 7.1.1.7). Catalysed by cytochrome bd ubiquinol oxidase subunit I: KOL96_02135, KOL96_19480; cytochrome bd ubiquinol oxidase subunit II: KOL96_02140, cydB (KOL96_19475).
  Links Ubiquinol and Ubiquinone. 2 Ubiquinol + Oxygen + 8 H+ <=> 2 Ubiquinone + 2 H2O + 8 H+ (R11335, EC 7.1.1.3). Catalysed by cytochrome o ubiquinol oxidase subunit II: cyoA (KOL96_15650), cyoA (KOL96_21430); cytochrome o ubiquinol oxidase subunit I: cyoB (KOL96_15645), cyoB (KOL96_21425).
  meso-2,6-Diaminoheptanedioate <=> UDP-N-acetylmuramoyl-L-alanyl-gamma-D-glutamyl-meso-2,6-diaminopimelate. ATP + UDP-N-acetylmuramoyl-L-alanyl-D-glutamate + meso-2,6-Diaminoheptanedioate <=> ADP + Orthophosphate + UDP-N-acetylmuramoyl-L-alanyl-gamma-D-glutamyl-meso-2,6-diaminopimelate (R02788, EC 6.3.2.13). Catalysed by UDP-N-acetylmuramoyl-L-alanyl-D-glutamate--2,6-diaminopimelate ligase: KOL96_21065.
  UDP-N-acetylmuramoyl-L-alanyl-gamma-D-glutamyl-meso-2,6-diaminopimelate <=> UDP-N-acetylmuramoyl-L-alanyl-D-glutamyl-6-carboxy-L-lysyl-D-alanyl-D-alanine. ATP + UDP-N-acetylmuramoyl-L-alanyl-gamma-D-glutamyl-meso-2,6-diaminopimelate + D-Alanyl-D-alanine <=> ADP + Orthophosphate + UDP-N-acetylmuramoyl-L-alanyl-D-glutamyl-6-carboxy-L-lysyl-D-alanyl-D-alanine (R04617, EC 6.3.2.10). Catalysed by UDP-N-acetylmuramoyl-tripeptide--D-alanyl-D-alanine ligase: KOL96_21060.
  UDP-N-acetylmuramoyl-L-alanyl-D-glutamyl-6-carboxy-L-lysyl-D-alanyl-D-alanine <=> Undecaprenyl-diphospho-N-acetylmuramoyl-L-alanyl-D-glutamyl-meso-2,6-diaminopimeloyl-D-alanyl-D-alanine. UDP-N-acetylmuramoyl-L-alanyl-D-glutamyl-6-carboxy-L-lysyl-D-alanyl-D-alanine + di-trans,poly-cis-Undecaprenyl phosphate <=> UMP + Undecaprenyl-diphospho-N-acetylmuramoyl-L-alanyl-D-glutamyl-meso-2,6-diaminopimeloyl-D-alanyl-D-alanine (R05630, EC 2.7.8.13). Catalysed by phospho-N-acetylmuramoyl-pentapeptide-transferase: mraY (KOL96_21055).
  Undecaprenyl-diphospho-N-acetylmuramoyl-L-alanyl-D-glutamyl-meso-2,6-diaminopimeloyl-D-alanyl-D-alanine <=> Undecaprenyl-diphospho-N-acetylmuramoyl-(N-acetylglucosamine)-L-alanyl-D-glutamyl-meso-2,6-diaminopimeloyl-D-alanyl-D-alanine. Undecaprenyl-diphospho-N-acetylmuramoyl-L-alanyl-D-glutamyl-meso-2,6-diaminopimeloyl-D-alanyl-D-alanine + UDP-N-acetyl-alpha-D-glucosamine <=> Undecaprenyl-diphospho-N-acetylmuramoyl-(N-acetylglucosamine)-L-alanyl-D-glutamyl-meso-2,6-diaminopimeloyl-D-alanyl-D-alanine + UDP (R05032, EC 2.4.1.227). Catalysed by UDP-N-acetylglucosamine--N-acetylmuramyl-(pentapeptide) pyrophosphoryl-undecaprenol N-acetylglucosamine transferase: murG (KOL96_21040).
  Sucrose <=> D-Glucose + D-Fructose. Sucrose + H2O <=> D-Fructose + D-Glucose (R00801, EC 3.2.1.20). Catalysed by alpha-glucosidase: KOL96_12790.
  alpha,alpha-Trehalose <=> D-Glucose. alpha,alpha-Trehalose + H2O <=> 2 D-Glucose (R00010, EC 3.2.1.28). Catalysed by alpha,alpha-trehalase: treA (KOL96_05410).
  UDP-glucose <=> alpha,alpha'-Trehalose 6-phosphate. UDP-glucose + alpha-D-Glucose 6-phosphate <=> UDP + alpha,alpha'-Trehalose 6-phosphate (R02737, EC 2.4.1.15). Catalysed by trehalose 6-phosphate synthase: otsA (KOL96_01485).
  alpha,alpha'-Trehalose 6-phosphate <=> alpha,alpha-Trehalose. alpha,alpha'-Trehalose 6-phosphate + H2O <=> alpha,alpha-Trehalose + Orthophosphate (R02778, EC 3.1.3.12). Catalysed by trehalose 6-phosphate phosphatase: otsB (KOL96_01480).
  D-Glucuronolactone <=> D-Glucarate. D-Glucuronolactone + NAD+ + 2 H2O <=> D-Glucarate + NADH + H+ (R02957, EC 1.2.1.3). Catalysed by aldehyde dehydrogenase (NAD+): KOL96_00845, KOL96_06455, KOL96_14965, KOL96_18845.
  D-Glucarate <=> 5-Dehydro-4-deoxy-D-glucarate. D-Glucarate <=> 5-Dehydro-4-deoxy-D-glucarate + H2O (R02752, EC 4.2.1.40). Catalysed by glucarate dehydratase: KOL96_07925, gudD (KOL96_12780).
  5-Dehydro-4-deoxy-D-glucarate <=> 2,5-Dioxopentanoate. 5-Dehydro-4-deoxy-D-glucarate <=> 2,5-Dioxopentanoate + H2O + CO2 (R02279, EC 4.2.1.41). Catalysed by 5-dehydro-4-deoxyglucarate dehydratase: kdgD (KOL96_07910).
  5-Dehydro-4-deoxy-D-glucarate <=> 2-Hydroxy-3-oxopropanoate. 5-Dehydro-4-deoxy-D-glucarate <=> Pyruvate + 2-Hydroxy-3-oxopropanoate (R02754, EC 4.1.2.20). Catalysed by 2-dehydro-3-deoxyglucarate aldolase: KOL96_00730.
  D-Glucarate <=> 2-Dehydro-3-deoxy-D-glucarate. D-Glucarate <=> 2-Dehydro-3-deoxy-D-glucarate + H2O (R08056, EC 4.2.1.40). Catalysed by glucarate dehydratase: KOL96_07925, gudD.
  2-Dehydro-3-deoxy-L-arabinonate <=> 2,5-Dioxopentanoate. 2-Dehydro-3-deoxy-L-arabinonate <=> 2,5-Dioxopentanoate + H2O (R02278, EC 4.2.1.43). Catalysed by 2-keto-3-deoxy-L-arabinonate dehydratase: KOL96_20620.
  L-Arabinose <=> L-Arabinono-1,4-lactone. L-Arabinose + NAD+ <=> L-Arabinono-1,4-lactone + NADH + H+ (R01757, EC 1.1.1.376). Catalysed by L-arabinose 1-dehydrogenase: KOL96_20625.
  L-Arabinono-1,4-lactone <=> L-Arabinonate. L-Arabinono-1,4-lactone + H2O <=> L-Arabinonate (R02526, EC 3.1.1.15). Catalysed by L-arabinonolactonase: KOL96_20555.
  L-Arabinonate <=> 2-Dehydro-3-deoxy-L-arabinonate. L-Arabinonate <=> 2-Dehydro-3-deoxy-L-arabinonate + H2O (R02522, EC 4.2.1.25). Catalysed by L-arabonate dehydrase: KOL96_20610.
  L-Arabinose <=> L-Arabinono-1,4-lactone. L-Arabinose + NADP+ <=> L-Arabinono-1,4-lactone + NADPH + H+ (R10787, EC 1.1.1.376). Catalysed by L-arabinose 1-dehydrogenase: KOL96_20625.
  Toluate <=> cis-1,2-Dihydroxy-4-methylcyclohexa-3,5-diene-1-carboxylate. Toluate + Oxygen + NADPH + H+ <=> cis-1,2-Dihydroxy-4-methylcyclohexa-3,5-diene-1-carboxylate + NADP+ (R05291, EC 1.14.12.-). Catalysed by benzoate/toluate 1,2-dioxygenase subunit alpha: KOL96_15095; benzoate/toluate 1,2-dioxygenase subunit beta: benB; benzoate/toluate 1,2-dioxygenase reductase component: KOL96_15105.
  cis-1,2-Dihydroxy-4-methylcyclohexa-3,5-diene-1-carboxylate <=> 4-Methylcatechol. cis-1,2-Dihydroxy-4-methylcyclohexa-3,5-diene-1-carboxylate + NADP+ <=> 4-Methylcatechol + CO2 + NADPH + H+ (R05293, EC 1.3.1.67). Catalysed by dihydroxycyclohexadiene carboxylate dehydrogenase: KOL96_15110.
  Indole-3-acetaldehyde <=> Indole-3-acetate. Indole-3-acetaldehyde + NAD+ + H2O <=> Indole-3-acetate + NADH + H+ (R02678, EC 1.2.1.3). Catalysed by aldehyde dehydrogenase (NAD+): KOL96_00845, KOL96_06455, KOL96_14965, KOL96_18845.
  (Indol-3-yl)acetamide <=> Indole-3-acetate. (Indol-3-yl)acetamide + H2O <=> Indole-3-acetate + Ammonia (R03096, EC 3.5.1.4). Catalysed by amidase: KOL96_05115, KOL96_15190.
  4-Hydroxybenzoyl-CoA <=> 4-Hydroxybenzoate. 4-Hydroxybenzoyl-CoA + H2O <=> 4-Hydroxybenzoate + CoA (R01301, EC 3.1.2.23). Catalysed by 4-hydroxybenzoyl-CoA thioesterase: KOL96_04385.
  Phenylacetyl-CoA <=> Phenylacetic acid. Phenylacetyl-CoA + H2O <=> Phenylacetic acid + CoA (R09840, EC 3.1.2.-). Catalysed by acyl-CoA thioesterase: paaI (KOL96_21200).
  3-Oxoadipyl-CoA <=> 3-Oxoadipate. Succinyl-CoA + 3-Oxoadipate <=> Succinate + 3-Oxoadipyl-CoA (R02990, EC 2.8.3.6). Catalysed by 3-oxoadipate CoA-transferase, alpha subunit: KOL96_18500; 3-oxoadipate CoA-transferase, beta subunit: KOL96_18495.
  L-Formylkynurenine <=> Formylanthranilate. L-Formylkynurenine + H2O <=> Formylanthranilate + L-Alanine (R03936, EC 3.7.1.3). Catalysed by kynureninase: kynU.
  Formylanthranilate <=> Anthranilate. Formylanthranilate + H2O <=> Formate + Anthranilate (R00988, EC 3.5.1.9). Catalysed by arylformamidase: kynB.
  Anthranilate <=> L-Kynurenine. L-Kynurenine + H2O <=> Anthranilate + L-Alanine (R00987, EC 3.7.1.3). Catalysed by kynureninase: kynU.
  3-Hydroxyanthranilate <=> Cinnavalininate. 2 3-Hydroxyanthranilate + 4 Oxygen <=> Cinnavalininate + 2 Superoxide + 2 Hydrogen peroxide + 2 H+ (R02670, EC 1.11.1.21). Catalysed by catalase-peroxidase: katG.
  Nicotinate D-ribonucleotide <=> Nicotinate. Nicotinate D-ribonucleotide + Diphosphate + ADP + Orthophosphate <=> Nicotinate + 5-Phospho-alpha-D-ribose 1-diphosphate + ATP + H2O + H+ (R01724, EC 6.3.4.21). Catalysed by nicotinate phosphoribosyltransferase: pncB (KOL96_12510).
  Nicotinate <=> Nicotinamide. Nicotinamide + H2O <=> Nicotinate + Ammonia (R01268, EC 3.5.1.19). Catalysed by nicotinamidase/pyrazinamidase: pncA (KOL96_15365).
  Nicotinate D-ribonucleotide <=> Nicotinate D-ribonucleoside. Nicotinate D-ribonucleotide + H2O <=> Nicotinate D-ribonucleoside + Orthophosphate (R03346, EC 3.1.3.5). Catalysed by 5'/3'-nucleotidase: surE.
  NAD+ <=> NADP+. ATP + NAD+ <=> ADP + NADP+ (R00104, EC 2.7.1.23). Catalysed by NAD+ kinase: KOL96_20155.
  NAD+ <=> Nicotinamide. NAD+ + Histone N6-acetyl-L-lysine + H2O <=> Nicotinamide + Histone-L-lysine + O-Acetyl-ADP-ribose + H+ (R10633, EC 2.3.1.286). Catalysed by NAD-dependent protein deacetylase/lipoamidase: KOL96_13435.
  NAD+ <=> Nicotinamide. NAD+ + Protein N6-acetyl-L-lysine + H2O <=> Nicotinamide + Protein lysine + O-Acetyl-ADP-ribose + H+ (R10634, EC 2.3.1.286). Catalysed by NAD-dependent protein deacetylase/lipoamidase: KOL96_13435.
  NAD+ <=> NADP+. NADPH + NAD+ + H+ <=> NADP+ + NADH + H+ (R13176, EC 7.1.1.1). Catalysed by proton-translocating NAD(P)+ transhydrogenase subunit alpha: KOL96_20430, KOL96_20440; proton-translocating NAD(P)+ transhydrogenase subunit beta: KOL96_20445.
  dGDP <=> dGTP. dGTP + Pyruvate <=> dGDP + Phosphoenolpyruvate (R01858, EC 2.7.1.40). Catalysed by pyruvate kinase: pyk.
  dGDP <=> dGMP. ATP + dGMP <=> ADP + dGDP (R02090, EC 2.7.4.8). Catalysed by guanylate kinase: gmk.
  dCDP <=> dCMP. ATP + dCMP <=> ADP + dCDP (R01665, EC 2.7.4.25). Catalysed by CMP/dCMP kinase: cmk.
  (Alginate)n <=> Oligouronide with 4-deoxy-alpha-L-erythro-hex-4-enopyranuronosyl group (R03706, EC 4.2.2.3). Catalysed by poly(beta-D-mannuronate) lyase: KOL96_23470.
  L-Alanine <=> D-Alanine (R00401, EC 5.1.1.1). Catalysed by alanine racemase: alr (KOL96_14405).
  (1R,6S)-1,6-Dihydroxycyclohexa-2,4-diene-1-carboxylate <=> Benzoate. Benzoate + NADPH + H+ + Oxygen <=> (1R,6S)-1,6-Dihydroxycyclohexa-2,4-diene-1-carboxylate + NADP+ (R05622, EC 1.14.12.10). Catalysed by benzoate/toluate 1,2-dioxygenase subunit alpha: KOL96_15095; benzoate/toluate 1,2-dioxygenase subunit beta: benB; benzoate/toluate 1,2-dioxygenase reductase component: KOL96_15105.
  Formate <=> CO2. Formate + NAD+ <=> H+ + CO2 + NADH (R00519, EC 1.17.1.9). Catalysed by formate dehydrogenase major subunit: fdhF (KOL96_00935), KOL96_18965; formate dehydrogenase iron-sulfur subunit: KOL96_00940, fdh3B (KOL96_18960); formate dehydrogenase subunit gamma: KOL96_18950.
  4-Guanidinobutanamide <=> 4-Guanidinobutanoate. 4-Guanidinobutanamide + H2O <=> 4-Guanidinobutanoate + Ammonia (R03180, EC 3.5.1.4). Catalysed by amidase: KOL96_05115, KOL96_15190.
  4-Guanidinobutanoate <=> 4-Aminobutanoate. 4-Guanidinobutanoate + H2O <=> 4-Aminobutanoate + Urea (R01990, EC 3.5.3.7). Catalysed by guanidinobutyrase: speB (KOL96_18775).
  D-Arginine <=> 5-Guanidino-2-oxopentanoate. D-Arginine + 2-Oxo acid <=> 5-Guanidino-2-oxopentanoate + D-Amino acid (R02924, EC 2.6.1.21). Catalysed by D-alanine transaminase: KOL96_07490.
  Indole <=> L-Tryptophan. L-Serine + Indole <=> L-Tryptophan + H2O (R00674, EC 4.2.1.20). Catalysed by tryptophan synthase alpha chain: trpA; tryptophan synthase beta chain: trpB.
  Pyridoxal phosphate <=> Pyridoxamine phosphate. Pyridoxamine phosphate + H2O + Oxygen <=> Pyridoxal phosphate + Ammonia + Hydrogen peroxide (R00277, EC 1.4.3.5). Catalysed by pyridoxamine 5'-phosphate oxidase: pdxH.
  D-Gluconic acid <=> D-Glucono-1,5-lactone. D-Glucono-1,5-lactone + H2O <=> D-Gluconic acid (R01519, EC 3.1.1.17). Catalysed by gluconolactonase: KOL96_03190, KOL96_07905.
  D-Glucono-1,5-lactone <=> D-Glucose. D-Glucose + Quinone <=> D-Glucono-1,5-lactone + Hydroquinone (R00305, EC 1.1.5.9). Catalysed by glucose dehydrogenase: KOL96_11640.
  D-Gluconic acid <=> 6-Phospho-D-gluconate. ATP + D-Gluconic acid <=> ADP + 6-Phospho-D-gluconate (R01737, EC 2.7.1.12). Catalysed by gluconokinase: KOL96_09660.
  2-Dehydro-3-deoxy-D-gluconate <=> (4S)-4,6-Dihydroxy-2,5-dioxohexanoate. 2-Dehydro-3-deoxy-D-gluconate + NAD+ <=> (4S)-4,6-Dihydroxy-2,5-dioxohexanoate + NADH + H+ (R01542, EC 1.1.1.127). Catalysed by 2-dehydro-3-deoxy-D-gluconate 5-dehydrogenase: kduD (KOL96_07420).
  Thymine <=> Thymidine. Thymidine + Orthophosphate <=> Thymine + 2-Deoxy-D-ribose 1-phosphate (R01570, EC 2.4.2.2, 2.4.2.4). Catalysed by thymidine phosphorylase: KOL96_00515; purine/pyrimidine-nucleoside phosphorylase: KOL96_19860.
  dTTP <=> dTMP. dTTP + H2O <=> dTMP + Diphosphate (R11323, EC 3.6.1.-). Catalysed by nucleoside triphosphate pyrophosphatase: maf.
  Thymidine <=> dTMP. dTMP + H2O <=> Thymidine + Orthophosphate (R01569, EC 3.1.3.5). Catalysed by 5'/3'-nucleotidase: surE.
  7,8-Diaminononanoate <=> 8-Amino-7-(carboxyamino)nonanoate. 7,8-Diaminononanoate + CO2 <=> 8-Amino-7-(carboxyamino)nonanoate (R12933, EC 6.3.3.3). Catalysed by dethiobiotin synthetase: bioD.
  3-Hydroxypimeloyl-CoA <=> 3-Oxopimeloyl-CoA. 3-Hydroxypimeloyl-CoA + NAD+ <=> 3-Oxopimeloyl-CoA + NADH + H+ (R05305, EC 1.1.1.35). Catalysed by 3-hydroxyacyl-CoA dehydrogenase / enoyl-CoA hydratase / 3-hydroxybutyryl-CoA epimerase: KOL96_04915; 3-hydroxyacyl-CoA dehydrogenase: KOL96_09820, KOL96_15370.
  3-Oxopimeloyl-CoA <=> Glutaryl-CoA. 3-Oxopimeloyl-CoA + CoA <=> Glutaryl-CoA + Acetyl-CoA (R05586, EC 2.3.1.16). Catalysed by acetyl-CoA acyltransferase: KOL96_09825.
  Biotin <=> Biotinyl-5'-AMP. ATP + Biotin <=> Diphosphate + Biotinyl-5'-AMP (R01074, EC 6.3.4.15). Catalysed by BirA family transcriptional regulator, biotin operon repressor / biotin---[acetyl-CoA-carboxylase] ligase: KOL96_08820.
  Biotinyl-5'-AMP <=> Holo-[carboxylase]. Biotinyl-5'-AMP + Apo-[carboxylase] <=> AMP + Holo-[carboxylase] (R05145, EC 6.3.4.15). Catalysed by BirA family transcriptional regulator, biotin operon repressor / biotin---[acetyl-CoA-carboxylase] ligase: KOL96_08820.
  (S)-Allantoin <=> (R)(-)-Allantoin (R03925, EC 5.1.99.3). Catalysed by allantoin racemase: KOL96_02935, KOL96_14340.
  (S)-Ureidoglycine <=> (S)-Ureidoglycolate. (S)-Ureidoglycine + H2O <=> (S)-Ureidoglycolate + Ammonia (R05554, EC 3.5.3.26). Catalysed by (S)-ureidoglycine aminohydrolase: KOL96_23735.
  (S)-Ureidoglycolate <=> Urea. (S)-Ureidoglycolate <=> Glyoxylate + Urea (R00776, EC 4.3.2.3). Catalysed by ureidoglycolate lyase: KOL96_22930.
  Urea <=> HCO3-. Urea + 2 H2O <=> HCO3- + 2 Ammonia (R13420, EC 3.5.1.5). Catalysed by urease subunit alpha: ureC (KOL96_17205); urease subunit beta: KOL96_17210; urease subunit gamma: ureA (KOL96_17220).
  HCO3- <=> CO2. HCO3- + H+ <=> CO2 + H2O (R10092, EC 4.2.1.1). Catalysed by carbonic anhydrase: KOL96_04060, can (KOL96_08620), KOL96_22790.
  alpha-Maltose 1-phosphate <=> Amylose. alpha-Maltose 1-phosphate + Amylose(n) <=> Orthophosphate + Amylose(n+2) (R09994, EC 2.4.99.16). Catalysed by starch synthase (maltosyl-transferring): KOL96_03495.
  Starch <=> Dextrin. Starch <=> Dextrin + Maltose (R02112, EC 3.2.1.1). Catalysed by maltose alpha-D-glucosyltransferase / alpha-amylase: treS (KOL96_03500).
  Maltodextrin <=> Maltose. Maltodextrin + H2O <=> Maltose (R11262, EC 3.2.1.1). Catalysed by maltose alpha-D-glucosyltransferase / alpha-amylase: treS.
  Maltose <=> D-Glucose. Maltose + H2O <=> 2 D-Glucose (R00028, EC 3.2.1.20). Catalysed by alpha-glucosidase: KOL96_12790.
  Maltose <=> alpha,alpha-Trehalose (R01557, EC 5.4.99.16). Catalysed by maltose alpha-D-glucosyltransferase / alpha-amylase: treS.
  Maltose <=> D-Glucose. Amylose + n D-Glucose <=> n Maltose (R05196, EC 2.4.1.25). Catalysed by 4-alpha-glucanotransferase: malQ.
  Tetrahydrobiopterin <=> 4a-Hydroxytetrahydrobiopterin. L-Phenylalanine + Tetrahydrobiopterin + Oxygen <=> L-Tyrosine + 4a-Hydroxytetrahydrobiopterin (R07211, EC 1.14.16.1). Catalysed by phenylalanine-4-hydroxylase: KOL96_23340.
  4a-Hydroxytetrahydrobiopterin <=> Dihydrobiopterin. 4a-Hydroxytetrahydrobiopterin <=> Dihydrobiopterin + H2O (R04734, EC 4.2.1.96). Catalysed by 4a-hydroxytetrahydrobiopterin dehydratase: KOL96_23345.
  Tetrahydrobiopterin <=> 7,8-Dihydrobiopterin. Tetrahydrobiopterin + NADP+ <=> 7,8-Dihydrobiopterin + NADPH + H+ (R11765, EC 1.5.1.3). Catalysed by dihydrofolate reductase: KOL96_12130.
  O-Acetyl-L-serine <=> S-Sulfo-L-cysteine. O-Acetyl-L-serine + Thiosulfate <=> S-Sulfo-L-cysteine + Acetate (R03132, EC 2.5.1.144). Catalysed by S-sulfo-L-cysteine synthase (O-acetyl-L-serine-dependent): cysM (KOL96_11980).
  Reduced FMN <=> FMN. Reduced FMN + NADP+ <=> FMN + NADPH + H+ (R05706, EC 1.5.1.38). Catalysed by FMN reductase: msuE, ssuE.
  Reduced FMN <=> Prenylated FMNH2. Dimethylallyl phosphate + Reduced FMN <=> Prenylated FMNH2 + Orthophosphate (R11225, EC 2.5.1.129). Catalysed by flavin prenyltransferase: KOL96_03300, KOL96_21370.
  2-Hydroxyhepta-2,4-dienedioate <=> 2,4-Dihydroxyhept-2-enedioate. 2-Hydroxyhepta-2,4-dienedioate + H2O <=> 2,4-Dihydroxyhept-2-enedioate (R06897, EC 4.2.1.-). Catalysed by 2-oxo-hept-3-ene-1,7-dioate hydratase: hpaH (KOL96_16010).
  2-Oxohept-3-enedioate <=> 2,4-Dihydroxyhept-2-enedioate. 2-Oxohept-3-enedioate + H2O <=> 2,4-Dihydroxyhept-2-enedioate (R04132, EC 4.2.1.-). Catalysed by 2-oxo-hept-3-ene-1,7-dioate hydratase: hpaH.
  S-(Hydroxymethyl)glutathione <=> S-Formylglutathione. S-(Hydroxymethyl)glutathione + NAD+ <=> S-Formylglutathione + NADH + H+ (R06983, EC 1.1.1.284). Catalysed by S-(hydroxymethyl)glutathione dehydrogenase / alcohol dehydrogenase: KOL96_10755.
  S-Formylglutathione <=> Formate. S-Formylglutathione + H2O <=> Formate + Glutathione (R00527, EC 3.1.2.12). Catalysed by S-formylglutathione hydrolase: fghA (KOL96_10750).
  D-Galacturonate <=> D-Galactaro-1,5-lactone. D-Galacturonate + NAD+ <=> D-Galactaro-1,5-lactone + NADH + H+ (R10841, EC 1.1.1.203). Catalysed by uronate dehydrogenase: KOL96_07935.
  Molybdoenzyme molybdenum cofactor <=> Guanylyl molybdenum cofactor. Molybdoenzyme molybdenum cofactor + GTP <=> Guanylyl molybdenum cofactor + Diphosphate (R11581, EC 2.7.7.77). Catalysed by molybdenum cofactor guanylyltransferase: mobA (KOL96_12545).
  Molybdoenzyme molybdenum cofactor <=> Cytidylyl molybdenum cofactor. Molybdoenzyme molybdenum cofactor + CTP <=> Cytidylyl molybdenum cofactor + Diphosphate (R11582, EC 2.7.7.76). Catalysed by molybdenum cofactor cytidylyltransferase: KOL96_05810.
  5-Oxoproline <=> L-Glutamate. ATP + 5-Oxoproline + 2 H2O <=> ADP + Orthophosphate + L-Glutamate (R00251, EC 3.5.2.9). Catalysed by 5-oxoprolinase (ATP-hydrolysing) subunit A: pxpA (KOL96_18060); 5-oxoprolinase (ATP-hydrolysing) subunit B: pxpB (KOL96_18070); 5-oxoprolinase (ATP-hydrolysing) subunit C: KOL96_18065.
  Propanoate <=> Propanoyl-CoA. ATP + Propanoate + CoA <=> AMP + Diphosphate + Propanoyl-CoA (R00925, EC 6.2.1.1, 6.2.1.17). Catalysed by acetyl-CoA synthetase: acsA, KOL96_02220, KOL96_03250, acs; propionyl-CoA synthetase: prpE (KOL96_16570).
  Propanoate <=> Propanoyl-CoA. Acetyl-CoA + Propanoate <=> Acetate + Propanoyl-CoA (R00928, EC 2.8.3.1). Catalysed by propionate CoA-transferase: KOL96_09805.
  Propanoate <=> Propanoyl phosphate. ATP + Propanoate <=> ADP + Propanoyl phosphate (R01353, EC 2.7.2.1). Catalysed by acetate kinase: KOL96_01035.
  D-Tagatose 6-phosphate <=> D-Tagatose 1,6-bisphosphate. D-Tagatose 6-phosphate + ATP <=> D-Tagatose 1,6-bisphosphate + ADP (R03236, EC 2.7.1.11). Catalysed by 6-phosphofructokinase 2: KOL96_00455.
  D-Tagatose 6-phosphate <=> D-Tagatose 1,6-bisphosphate. CTP + D-Tagatose 6-phosphate <=> CDP + D-Tagatose 1,6-bisphosphate (R03237, EC 2.7.1.11). Catalysed by 6-phosphofructokinase 2: KOL96_00455.
  D-Tagatose 6-phosphate <=> D-Tagatose 1,6-bisphosphate. UTP + D-Tagatose 6-phosphate <=> UDP + D-Tagatose 1,6-bisphosphate (R03238, EC 2.7.1.11). Catalysed by 6-phosphofructokinase 2: KOL96_00455.
  D-Tagatose 6-phosphate <=> D-Tagatose 1,6-bisphosphate. ITP + D-Tagatose 6-phosphate <=> IDP + D-Tagatose 1,6-bisphosphate (R03239, EC 2.7.1.11). Catalysed by 6-phosphofructokinase 2: KOL96_00455.
  myo-Inositol 4-phosphate <=> myo-Inositol. myo-Inositol 4-phosphate + H2O <=> myo-Inositol + Orthophosphate (R01186, EC 3.1.3.25). Catalysed by myo-inositol-1(or 4)-monophosphatase: KOL96_13055.
  4-Aminobutyraldehyde <=> 4-Aminobutanoate. 4-Aminobutyraldehyde + NADP+ + H2O <=> 4-Aminobutanoate + NADPH + H+ (R01986, EC 1.2.1.3). Catalysed by aldehyde dehydrogenase (NAD+): KOL96_00845, KOL96_06455, KOL96_14965, KOL96_18845.
  4-Aminobutyraldehyde <=> 4-Aminobutanoate. 4-Aminobutyraldehyde + NAD+ + H2O <=> 4-Aminobutanoate + NADH + H+ (R02549, EC 1.2.1.3). Catalysed by aldehyde dehydrogenase (NAD+): KOL96_00845, KOL96_06455, KOL96_14965, KOL96_18845.
  Putrescine <=> N-Acetylputrescine. Acetyl-CoA + Putrescine <=> CoA + N-Acetylputrescine (R01154, EC 2.3.1.57). Catalysed by diamine N-acetyltransferase: speG (KOL96_01315).
  5-Hydroxy-N-formylkynurenine <=> 5-Hydroxykynurenine. 5-Hydroxy-N-formylkynurenine + H2O <=> 5-Hydroxykynurenine + Formate (R04911, EC 3.5.1.9). Catalysed by arylformamidase: kynB.
  3,4-Dihydroxymandelaldehyde <=> 3,4-Dihydroxyphenylethyleneglycol. 3,4-Dihydroxyphenylethyleneglycol + NAD+ <=> 3,4-Dihydroxymandelaldehyde + NADH + H+ (R04880, EC 1.1.1.1). Catalysed by alcohol dehydrogenase: KOL96_03895; S-(hydroxymethyl)glutathione dehydrogenase / alcohol dehydrogenase: KOL96_10755; alcohol dehydrogenase, propanol-preferring: KOL96_00245, adhP.
  L-Glutamate 5-semialdehyde <=> L-Glutamate. L-Glutamate 5-semialdehyde + NAD+ + H2O <=> L-Glutamate + NADH + H+ (R00245, EC 1.2.1.88). Catalysed by RHH-type transcriptional regulator, proline utilization regulon repressor / proline dehydrogenase / delta 1-pyrroline-5-carboxylate dehydrogenase: putA.
  sn-Glycerol 3-phosphate <=> Glycerone phosphate. sn-Glycerol 3-phosphate + NAD+ <=> Glycerone phosphate + NADH + H+ (R00842, EC 1.1.1.94). Catalysed by glycerol-3-phosphate dehydrogenase (NAD(P)+): KOL96_09230.
  sn-Glycerol 3-phosphate <=> Glycerone phosphate. sn-Glycerol 3-phosphate + NADP+ <=> Glycerone phosphate + NADPH + H+ (R00844, EC 1.1.1.94). Catalysed by glycerol-3-phosphate dehydrogenase (NAD(P)+): KOL96_09230.
  sn-Glycerol 3-phosphate <=> Glycerol. ATP + Glycerol <=> ADP + sn-Glycerol 3-phosphate (R00847, EC 2.7.1.30). Catalysed by glycerol kinase: glpK (KOL96_00750), glpK (KOL96_22155).
  sn-Glycerol 3-phosphate <=> Glycerone phosphate. sn-Glycerol 3-phosphate + FAD <=> Glycerone phosphate + FADH2 (R00848, EC 1.1.5.3). Catalysed by glycerol-3-phosphate dehydrogenase: KOL96_00745, glpD (KOL96_22120).
  sn-Glycerol 3-phosphate <=> 1-Acyl-sn-glycerol 3-phosphate. Acyl phosphate + sn-Glycerol 3-phosphate <=> 1-Acyl-sn-glycerol 3-phosphate + Orthophosphate (R12241, EC 2.3.1.275). Catalysed by acyl phosphate:glycerol-3-phosphate acyltransferase: plsY (KOL96_19835).
  1,2-Diacyl-sn-glycerol <=> Phosphatidate. ATP + 1,2-Diacyl-sn-glycerol <=> ADP + Phosphatidate (R02240, EC 2.7.1.107). Catalysed by diacylglycerol kinase (ATP): KOL96_17470.
  1-Aminocyclopropane-1-carboxylate <=> 2-Oxobutanoate. 1-Aminocyclopropane-1-carboxylate + H2O <=> 2-Oxobutanoate + Ammonia (R00997, EC 3.5.99.7). Catalysed by 1-aminocyclopropane-1-carboxylate deaminase: KOL96_16400.
  Pectate <=> D-Galacturonate. Pectate + H2O <=> D-Galacturonate + Pectate (R01982, EC 3.2.1.15). Catalysed by polygalacturonase: KOL96_03825, KOL96_05380, KOL96_15690.
  5-Dehydro-4-deoxy-D-glucuronate <=> (4S)-4,6-Dihydroxy-2,5-dioxohexanoate (R04383, EC 5.3.1.17). Catalysed by 4-deoxy-L-threo-5-hexosulose-uronate ketol-isomerase: kduI (KOL96_07415).
  Ethanolamine <=> Acetaldehyde. Ethanolamine <=> Acetaldehyde + Ammonia (R00749, EC 4.3.1.7). Catalysed by ethanolamine ammonia-lyase large subunit: KOL96_01090; ethanolamine ammonia-lyase small subunit: eutC (KOL96_01095).
  CDP-diacylglycerol <=> Phosphatidylglycerophosphate. CDP-diacylglycerol + sn-Glycerol 3-phosphate <=> CMP + Phosphatidylglycerophosphate (R01801, EC 2.7.8.5). Catalysed by CDP-diacylglycerol---glycerol-3-phosphate 3-phosphatidyltransferase: pgsA (KOL96_12720).
  Phosphatidylglycerophosphate <=> Phosphatidylglycerol. Phosphatidylglycerophosphate + H2O <=> Phosphatidylglycerol + Orthophosphate (R02029, EC 3.1.3.27). Catalysed by phosphatidylglycerophosphatase A: KOL96_20665.
  Cardiolipin <=> Phosphatidylglycerol. 2 Phosphatidylglycerol <=> Cardiolipin + Glycerol (R07390, EC 2.7.8.-). Catalysed by cardiolipin synthase A/B: cls (KOL96_02020), clsB (KOL96_09800).
  D-Glucose 6-phosphate <=> D-Glucose. ATP + D-Glucose <=> ADP + D-Glucose 6-phosphate (R00299, EC 2.7.1.2). Catalysed by glucokinase: KOL96_05345.
  D-Glucose 6-phosphate <=> D-Fructose 6-phosphate (R00771, EC 5.3.1.9). Catalysed by glucose-6-phosphate isomerase: pgi.
  D-Ornithine <=> 5-Amino-2-oxopentanoic acid. D-Ornithine + 2-Oxo acid <=> 5-Amino-2-oxopentanoic acid + D-Amino acid (R02459, EC 2.6.1.21). Catalysed by D-alanine transaminase: KOL96_07490.
  Glutathione <=> Cys-Gly. Glutathione + H2O <=> Cys-Gly + L-Glutamate (R00494, EC 3.4.19.13). Catalysed by gamma-glutamyltranspeptidase / glutathione hydrolase: ggt (KOL96_01140), KOL96_19555.
  Cys-Gly <=> Glycine + L-Cysteine. Cys-Gly + H2O <=> L-Cysteine + Glycine (R00899, EC 3.4.11.1, 3.4.11.2). Catalysed by leucyl aminopeptidase: KOL96_19155; aminopeptidase N: KOL96_06530, pepN (KOL96_17595).
  Glutathione <=> (5-L-Glutamyl)-L-amino acid. Glutathione + L-Amino acid <=> Cys-Gly + (5-L-Glutamyl)-L-amino acid (R01262, EC 2.3.2.2). Catalysed by gamma-glutamyltranspeptidase / glutathione hydrolase: ggt, KOL96_19555.
  Glutathione <=> R-S-Glutathione. RX + Glutathione <=> Halide + R-S-Glutathione (R03522, EC 2.5.1.18). Catalysed by glutathione S-transferase: KOL96_10765, KOL96_12270, KOL96_17110, KOL96_20410, KOL96_22245, gstA (KOL96_23115), KOL96_23965.
  R-S-Glutathione <=> R-S-Cysteinylglycine. R-S-Glutathione + H2O <=> R-S-Cysteinylglycine + L-Glutamate (R03916, EC 2.3.2.2). Catalysed by gamma-glutamyltranspeptidase / glutathione hydrolase: ggt, KOL96_19555.
  R-S-Cysteinylglycine <=> S-Substituted L-cysteine. R-S-Cysteinylglycine + H2O <=> S-Substituted L-cysteine + Glycine (R04951, EC 3.4.11.1, 3.4.11.2). Catalysed by leucyl aminopeptidase: KOL96_19155; aminopeptidase N: KOL96_06530, pepN.
  Glutathione disulfide <=> Glutathione. 2 Glutathione + NADP+ <=> Glutathione disulfide + NADPH + H+ (R00115, EC 1.8.1.7). Catalysed by glutathione reductase (NADPH): KOL96_24435.
  Glutathione <=> 5-Oxoproline + Cys-Gly. Glutathione <=> Cys-Gly + 5-Oxoproline (R11861, EC 4.3.2.7). Catalysed by glutathione-specific gamma-glutamylcyclotransferase: KOL96_11690.
  Glutathione disulfide <=> Glutathione. Hydrogen peroxide + 2 Glutathione <=> Glutathione disulfide + 2 H2O (R00274, EC 1.11.1.9). Catalysed by glutathione peroxidase: KOL96_08795, KOL96_20275.
  Glutathione disulfide <=> Glutathione. 2 Glutathione + ROOH <=> Glutathione disulfide + H2O + ROH (R12578, EC 1.11.1.27). Catalysed by glutaredoxin/glutathione-dependent peroxiredoxin: KOL96_21010.
  L-Fucono-1,5-lactone <=> L-Fuconate. L-Fucono-1,5-lactone + H2O <=> L-Fuconate (R10689, EC 3.1.1.120). Catalysed by L-fucono-1,5-lactonase: KOL96_14835.

This pathway is Metabolic pathways - Ralstonia wenshanensis.
KEGG pathway rwe01100
